1951976.0 (lanl/friendlyNets): Propanoate metabolism
Organism: Lachnospiraceae bacterium UBA1683
5 reactions and 10 genes.
The model file names no subsystems; reactions are grouped by the subsystem or pathway that their identifiers have in BiGG, VMH, KEGG or MetaCyc, so a group may be only a fragment of its pathway.

1. (S)-methylmalonyl-CoA carboxy-lyase (propanoyl-CoA-forming), EC 4.1.1.41, 4.1.1.94, 7.2.4.3
   H+ + D-methylmalonyl-CoA → CO2 + Propionyl-CoA  (cytosol)
   Genes: MCX4269266.1 or MCX4269263.1 or MCX4269267.1

2. propanoyl-CoA:formate C-propanoyltransferase, EC 2.3.1.-, 2.3.1.54
   CoA + 2-Oxobutyrate ⇌ Formate + Propionyl-CoA  (cytosol)
   Genes: MCX4268634.1 or MCX4268636.1 or MCX4269025.1

3. propanoyl-CoA:phosphate propanoyltransferase, EC 2.3.1.-, 2.3.1.222, 2.3.1.8
   Phosphate + Propionyl-CoA ⇌ Propionyl phosphate + CoA  (cytosol)
   Genes: MCX4269515.1

4. glycerone-phosphate phosphate-lyase (methylglyoxal-forming), EC 4.2.3.3
   Glycerone-phosphate → 2-Oxopropanal + Phosphate  (cytosol)
   Genes: MCX4268215.1

5. Propane-1,3-diol:NAD+ 1-oxidoreductase, EC 1.1.1.1, 1.1.1.202
   Propanal + NADH + H+ ⇌ Optal + NAD  (cytosol)
   Genes: MCX4268319.1 or MCX4268161.1

Genes: MCX4269266.1, MCX4269263.1, MCX4269267.1, MCX4268634.1, MCX4268636.1, MCX4269025.1, MCX4268215.1, MCX4269515.1, MCX4268319.1, MCX4268161.1